Exchange/demand reaction in Staphylococcus aureus M0108
Subsystem of AGORA2 Staphylococcus aureus M0108, a genome-scale metabolic model of Staphylococcus aureus M0108, version 2.01. It holds 182 reactions and 112 genes.

1. Demand for ATP, Cytosolic
   ATP + H2O -> ADP + H+ + phosphate  (cytosol)
   MetaNetX MNXR892

2. DNA replication
   -> DNA replication  (cytosol)
   Genes: UG3_RS09930 and UG3_RS06000 and unknown gene and UG3_RS10015 and UG3_RS17260 and UG3_RS11205 and UG3_RS12110 and UG3_RS10535 and UG3_RS12205 and UG3_RS13390 and UG3_RS09825 and UG3_RS17280 and UG3_RS11100 and UG3_RS17265 and UG3_RS17285 and UG3_RS11200 and UG3_RS11650 and UG3_RS11530 and UG3_RS10540 and unknown gene and UG3_RS05955 and (UG3_RS05540 or UG3_RS14240 or UG3_RS07840) and UG3_RS13385

3. Protein biosynthesis
   -> Protein biosynthesis  (cytosol)
   Genes: UG3_RS12285 and UG3_RS10130 and UG3_RS17255 and UG3_RS11865 and unknown gene and UG3_RS12090 and UG3_RS09140 and UG3_RS12480 and UG3_RS14960 and UG3_RS14835 and UG3_RS08505 and UG3_RS14995 and UG3_RS09730 and UG3_RS13370 and UG3_RS10045 and UG3_RS06125 and UG3_RS09450 and unknown gene and UG3_RS05535 and UG3_RS09445 and UG3_RS12015 and UG3_RS14910 and UG3_RS09965 and UG3_RS17300 and UG3_RS09950 and (UG3_RS11475 or UG3_RS17625 or UG3_RS10440) and UG3_RS14940 and UG3_RS17330 and UG3_RS11010 and UG3_RS14950 and UG3_RS11945 and UG3_RS06285 and UG3_RS13365 and UG3_RS12105 and UG3_RS06375 and UG3_RS12085 and UG3_RS06295 and UG3_RS14945 and UG3_RS14975 and UG3_RS15000 and UG3_RS14355 and UG3_RS11805 and UG3_RS09840 and UG3_RS14900 and UG3_RS14935 and UG3_RS14915 and UG3_RS11645 and UG3_RS06340 and UG3_RS14880 and UG3_RS14830 and UG3_RS06370 and UG3_RS11860 and UG3_RS09880 and UG3_RS14985 and UG3_RS14955 and UG3_RS14925 and UG3_RS14905 and UG3_RS06685 and UG3_RS14970 and UG3_RS12335 and UG3_RS14990 and UG3_RS05545 and (UG3_RS10445 or UG3_RS14930) and UG3_RS14965 and unknown gene and UG3_RS11935 and UG3_RS14870 and UG3_RS14860 and UG3_RS11595 and UG3_RS13360 and UG3_RS06030 and UG3_RS14920 and UG3_RS06335 and UG3_RS14875 and UG3_RS06345 and (UG3_RS0102940 or UG3_RS06165) and UG3_RS14980

4. RNA transcription
   -> RNA transcription  (cytosol)
   Genes: UG3_RS17250 and UG3_RS11025 and unknown gene and UG3_RS09960 and UG3_RS17360 and UG3_RS14865 and UG3_RS10095 and unknown gene and UG3_RS09925 and UG3_RS11525 and UG3_RS06355 and UG3_RS17355 and UG3_RS06360

Boundary reactions, cytosol, leaves the system: 4-Hydroxy-benzyl alcohol; 5-deoxyribose; 5-Methylthio-D-ribose; S-Adenosyl-4-methylthio-2-oxobutanoate; Hydroquinone; Sodium; Biotin; 5-Deoxyadenosine; teichuronic acid (GlcA + GalNac, 45 repeating unit).

Boundary reactions, cytosol, both ways: 4,5-dihydroxy-2,3-pentanedione; Produced biomass; Peptidoglycan polymer (n-1 subunits); Sulfur.

Boundary reactions, extracellular space, both ways: 2-Oxobutanoate; 5-Aminosalicylic Acid (Mesalamine); 7-Aminoclonazepam; Acetate; N-Acetyl-5-Aminosalicylic Acid; Acetaldehyde; N-acetyl-D-glucosamine; N-Acetylisoniazid; N-acetylneuraminate; (R)-Acetoin; Adenine; Adenosine; Adenosylcobalamin; 2-Oxoglutarate; D-alanine; L-alanine; L-alanyl-L-aspartate; L-alanyl-L-glutamine; L-alanyl-L-glutamate; L-alanylglycine; L-alanyl-L-histidine; L-alanyl-L-leucine; L-alanyl-L-threonine; 7-Amino Nitrozepam; L-arabinose; Arbutin; L-arginine; Arsenobetaine; arsenite; arsenate; L-aspartate; Biotin; benzoate; Benzamide; calcium(2+); Cob(I)alamin; Cadmium; L-cysteinylglycine; Chloramphenicol; Choline; Choline sulfate; Citrate; Chloride; Carbon dioxide; Co2+; L-Carnitine; crotonobetaine; Cu2+; L-cysteine; Cytidine; Clonazepam; 2-deoxyadenosine; Deoxycytidine; Gemcitabine; 2,2-Difluorodeoxyuridine; Deoxyguanosine; Diacetyl; Deoxyinosine; 2-deoxy-D-ribose; Deoxyuridine; Ethanol; formaldehyde; Fe2+; Fe3+; Ferrichrome; Formate; D-Fructose; L-Fucose 1-phosphate; D-Glucose 6-phosphate; D-Galactose; galactitol; D-Glucosamine; gamma-butyrobetaine; D-glucose; D-gluconate; L-glutamine; L-glutamate; Glycine; Glycyl-L-asparagine; Glycyl-L-aspartate; glycine betaine; Glycerol; Glycerol 3-phosphate; Gly-Cys; Glycyl-L-glutamine; Glycyl-L-glutamate; Glycylleucine; Glycyl-L-methionine; Glycylphenylalanine; Glycylproline; Glycyl-L-tyrosine; proton; Water; Hydrogen sulfide; Hg2+; L-histidine; L-isoleucine; Inosine; Isoniazid; potassium; D-lactate; L-lactate; Lactose; L-leucine; L-lysine; L-malate; Maltose; Maltohexaose; maltotriose; D-Mannose; D-Mannose 6-phosphate; methanol; D-Methionine; L-methionine; L-methionyl-L-alanine; L-methionine-R-sulfoxide; L-Methionine Sulfoxide; magnesium; Mn2+; D-Mannitol; Menaquinone 7; Menaquinone 8; Sodium; Nicotinate; Nicotinamide; Nitrosochloramphenicol; Ammonium; nickel; Nitrite; Nitrate; Nitrazepam, Benzalin, Neozepam; O2; Ornithine; Lead; Protoheme; hydrogenphosphate; Pimelate; (R)-Pantothenate; Diphosphate; L-proline; Putrescine; R406; R788 (Fostamatinib); D-ribose; Riboflavin; Salicin; D-glucitol; D-serine; L-serine; Siroheme.

Boundary reactions, extracellular space, both ways: sulfate; Spermidine; Succinate; Sucrose; Thiamin; Thymidine; trimethylamine; Trimethylamine N-oxide; Trehalose; uracil; Urea; Uridine; L-valine; Xanthine; Zinc.